Naphthalene degradation - Micromonospora sp. L5
KEGG pathway mil00626
Organism: Micromonospora sp. L5 (Prokaryotes > Bacteria > Actinomycetota > Micromonospora)
Derived from the reference map by orthology, which does not show that the pathway is active here.
Class: Metabolism > Xenobiotics biodegradation and metabolism

## Reactions
* 1-Hydroxymethylnaphthalene => 1-Naphthaldehyde. 1-Hydroxymethylnaphthalene + NAD+ <=> 1-Naphthaldehyde + NADH + H+ (R06917, EC 1.1.1.1). Catalysed by S-(hydroxymethyl)glutathione dehydrogenase / alcohol dehydrogenase: ML5_2392; alcohol dehydrogenase, propanol-preferring: ML5_2501, ML5_5148.
* (2-Naphthyl)methanol => 2-Naphthaldehyde. (2-Naphthyl)methanol + NAD+ <=> 2-Naphthaldehyde + NADH + H+ (R06927, EC 1.1.1.1). Catalysed by S-(hydroxymethyl)glutathione dehydrogenase / alcohol dehydrogenase: ML5_2392; alcohol dehydrogenase, propanol-preferring: ML5_2501, ML5_5148.
